Pathway: Oxidative phosphorylation - Devosia sp. D6-9
KEGG pathway devd00190
Organism: Devosia sp. D6-9 (Prokaryotes > Bacteria > Alphaproteobacteria > Devosia)
Derived from the reference map by orthology, which does not show that the pathway is active here.
Only part of this genome's gene assignments is listed here.
Class: Metabolism > Energy metabolism

[Reactions]
- Succinate + Quinone => Fumarate + Hydroquinone. Quinone + Succinate <=> Hydroquinone + Fumarate (R02164, EC 1.3.5.1). Catalysed by succinate dehydrogenase flavoprotein subunit: GHV40_01400; succinate dehydrogenase iron-sulfur subunit: sdhB (GHV40_01415); succinate dehydrogenase cytochrome b subunit: sdhC (GHV40_01390); succinate dehydrogenase membrane anchor subunit: sdhD (GHV40_01395).
- Ubiquinone + NADH + H+ => Ubiquinol + NAD+. Ubiquinone + NADH + H+ + 4 H+ <=> Ubiquinol + NAD+ + 4 H+ (R11945, EC 7.1.1.2). Catalysed by NADH-quinone oxidoreductase subunit D: GHV40_12405; NADH-quinone oxidoreductase subunit F: nuoF (GHV40_12395); NADH-quinone oxidoreductase subunit H: nuoH (GHV40_12375); NADH-quinone oxidoreductase subunit I: nuoI (GHV40_12370); NADH-quinone oxidoreductase subunit J: GHV40_12365; NADH-quinone oxidoreductase subunit K: nuoK (GHV40_12360); NADH-quinone oxidoreductase subunit L: nuoL (GHV40_12355); NADH-quinone oxidoreductase subunit M: GHV40_12350; NADH-quinone oxidoreductase subunit N: nuoN (GHV40_12345).

[Other genes on the map]
- ccoN (GHV40_07430): cytochrome c oxidase cbb3-type subunit I [K00404; EC 7.1.1.9]
- ccoO (GHV40_07425): cytochrome c oxidase cbb3-type subunit II [K00405]
- ccoP (GHV40_07415): cytochrome c oxidase cbb3-type subunit III [K00406]
- petA (GHV40_06295): ubiquinol-cytochrome c reductase iron-sulfur subunit [K00411; EC 7.1.1.8]
- cydB (GHV40_10955): cytochrome bd ubiquinol oxidase subunit II [K00426; EC 7.1.1.7]
- atpD (GHV40_01750): F-type H+/Na+-transporting ATPase subunit beta [K02112; EC 7.1.2.2, 7.2.2.1]
- GHV40_01755: F0F1 ATP synthase subunit epsilon [K02114]
- ctaD (GHV40_10315): cytochrome c oxidase subunit I [K02274; EC 7.1.1.9]
- ctaD (GHV40_11485): cytochrome c oxidase subunit I [K02274; EC 7.1.1.9]
- ctaD (GHV40_16750): cytochrome c oxidase subunit I [K02274; EC 7.1.1.9]
- coxB (GHV40_10310): cytochrome c oxidase subunit II [K02275; EC 7.1.1.9]
- coxB (GHV40_16755): cytochrome c oxidase subunit II [K02275; EC 7.1.1.9]
- ppk2 (GHV40_18450): polyphosphate kinase [K22468; EC 2.7.4.34]

[Modules complete in this genome]
- Cytochrome c oxidase, cbb3-type (M00156)
- NADH:quinone oxidoreductase, prokaryotes (M00144)
- Succinate dehydrogenase, prokaryotes (M00149)
- Cytochrome bc1 complex respiratory unit (M00151)
- Cytochrome c oxidase, prokaryotes (M00155)
- F-type ATPase, prokaryotes and chloroplasts (M00157)
